Phosphatidylethanolamine Biosynthesis PE(14:0/16:0) (SMP0087457, PW088476)

Organism: Rattus norvegicus
Category: Metabolite Pathway / Metabolic
Propagated by homology from SMP0015059

Description
Phosphatidylethanolamines (PE) are a class of phospholipids that incorporate a phosphoric acid headgroup into a diacylglycerol backbone. They are the second most abundant phospholipid in eukaryotic cell membranes, and contrary to phosphatidylcholine, it is concentrated with phosphatidylserine in the cell membrane's inner leaflet. In the visualization, all enzymes that are dark green in colour are membrane-localized. The first pathway synthesizes phosphatidylethanolamine from ethanolamine via the Kennedy pathway. First, the cytosol-localized enzyme choline/ethanolamine kinase catalyzes the conversion of choline into phosphocholine. Second, choline-phosphate cytidylyltransferase, localized to the endoplasmic reticulum membrane, catalyzes the conversion of phosphocholine to CDP-choline. Last, choline/ethanolaminephosphotransferase catalyzes phosphatidylcholine biosynthesis from CDP-choline. It requires either magnesium or manganese ions as cofactors. Phosphatidylethanolamine is also synthesized from phosphatidylserine at the mitochondrial inner membrane by phosphatidylserine decarboxylase. Phosphatidylserine, itself, is synthesized using a base-exchange reaction with phosphatidylcholine. This reaction is catalyzed by phosphatidylserine synthase which is located in the endoplasmic reticulum membrane.

Proteins
Phosphatidylserine decarboxylase proenzyme, mitochondrial (Pisd, D3ZAW2); Phosphatidylserine synthase 1 (Ptdss1, Q5PQL5); Ethanolamine-phosphate cytidylyltransferase (Pcyt2, O88637); Choline kinase alpha (Chka, Q01134); Cholinephosphotransferase 1 (Chpt1, Q66H21)

Metabolites
Adenosine diphosphate; Adenosine triphosphate; CDP-Ethanolamine; Carbon dioxide; Choline; Cytidine monophosphate; Cytidine triphosphate; DG(14:0/16:0/0:0); Ethanolamine; Hydrogen Ion; L-Serine; O-Phosphoethanolamine; PC(14:0/16:0); PE(14:0/16:0); PS(14:0/16:0); Pyrophosphate

Steps
1. PC(14:0/16:0) + L-Serine => PS(14:0/16:0) + Choline; enzyme: Phosphatidylserine synthase 1 (Ptdss1); EC 2.7.8.-
2. Transport: PS(14:0/16:0) [Endoplasmic Reticulum Membrane] => PS(14:0/16:0) [Mitochondrial Inner Membrane]
3. PS(14:0/16:0) => PE(14:0/16:0) + Carbon dioxide; enzyme: Phosphatidylserine decarboxylase proenzyme, mitochondrial (Pisd)
4. Transport: PE(14:0/16:0) [Endoplasmic Reticulum Membrane] => PE(14:0/16:0) [Mitochondrial Inner Membrane]
5. Ethanolamine + Adenosine triphosphate => Adenosine diphosphate + Hydrogen Ion + O-Phosphoethanolamine; enzyme: Choline/ethanolamine kinase (Chka); EC 2.7.1.82
6. Cytidine triphosphate + O-Phosphoethanolamine => CDP-Ethanolamine + Pyrophosphate; enzyme: Ethanolamine-phosphate cytidylyltransferase (Pcyt2); EC 2.7.7.14
7. CDP-Ethanolamine + DG(14:0/16:0/0:0) => Cytidine monophosphate + PE(14:0/16:0); enzyme: Cholinephosphotransferase 1 (Chpt1)

Linked pathways
Phosphatidylcholine Biosynthesis via PC(14:0/16:0)

References
PMID 15057822, PMID 15632090, PMID 22673903, PMID 15489334, PMID 6862014, PMID 2618245